One subsystem of Generated by homology with MetaCyc database (JunGeng/Microbiota-D3), a genome-scale metabolic model of Alistipes sp. HGB5: 8 reactions and 7 genes.

1. fructose-bisphosphate aldolase;fructose-1,6-bisphosphate aldolase;D-fructose-1,6-bisphosphate D-glyceraldehyde-3-phosphate-lyase (glycerone-phosphate-forming);fructose bisphosphate aldolase;D-fructose 1,6-bisphosphate aldolase, EC 4.1.2.13
   beta-D-fructose 1,6-bisphosphate <=> glycerone phosphate + D-glyceraldehyde 3-phosphate  (system)
   Genes: WP_009598180.1

2. triose phosphate isomerase;D-glyceraldehyde-3-phosphate aldose-ketose-isomerase;triosephosphate isomerase;triose-phosphate isomerase, EC 5.3.1.1
   D-glyceraldehyde 3-phosphate <=> glycerone phosphate  (system)
   Genes: WP_009597248.1

3. glyceraldehyde-3-phosphate dehydrogenase;NAD-dependent glyceraldehyde-3-phosphate dehydrogenase;NAD+-dependent glyceraldehyde-3-phosphate dehydrogenase;glyceraldehyde 3-phosphate dehydrogenase, EC 1.2.1.12
   D-glyceraldehyde 3-phosphate + NAD+ + phosphate <=> 3-phospho-D-glyceroyl-phosphate + NADH + H+  (system)
   Genes: WP_009597885.1

4. phosphoglycerate kinase;3-phosphoglycerate kinase, EC 2.7.2.3
   ATP + 3-phospho-D-glycerate <=> ADP + 3-phospho-D-glyceroyl-phosphate  (system)
   Genes: WP_009597248.1 or WP_009598440.1

5. transketolase;D-fructose 6-phosphate:D-glyceraldehyde-3-phosphate glycolaldehydetransferase, EC 2.2.1.1
   D-erythrose 4-phosphate + D-xylulose 5-phosphate <=> beta-D-fructofuranose 6-phosphate + D-glyceraldehyde 3-phosphate  (system)
   Genes: WP_139022432.1

6. transketolase;sedoheptulose-7-phosphate:D-glyceraldehyde-3-phosphate glycoaldehyde transferase, EC 2.2.1.1
   Sedoheptulose7-phosphate + D-glyceraldehyde 3-phosphate <=> ribose-5-phosphate + D-xylulose 5-phosphate  (system)
   Genes: WP_139022432.1

7. ribose-5-phosphate isomerase;ribose-5-phosphate isomerase A;ribose 5-phosphate isomerase, EC 5.3.1.6
   ribose-5-phosphate <=> D-ribulose 5-phosphate  (system)
   Genes: WP_009598346.1

8. ribulose-phosphate 3-epimerase;ribulose phosphate 3-epimerase;pentose-5-phosphate 3-epimerase, EC 5.1.3.1
   D-ribulose 5-phosphate <=> D-xylulose 5-phosphate  (system)
   Genes: WP_009596956.1

Genes: WP_009597885.1, WP_009598180.1, WP_139022432.1, WP_009596956.1, WP_009598346.1, WP_009597248.1, WP_009598440.1

Subsystem: formaldehyde assimilation III (dihydroxyacetone cycle)